De Novo Triacylglycerol Biosynthesis TG(22:0/15:0/i-14:0) (SMP0109818, PW110861)

Organism: Bos taurus
Category: Metabolic
Propagated by homology from PW036994

Summary
A triglyceride (TG, triacylglycerol, TAG, or triacylglyceride) is an ester derived from glycerol and three fatty acids. Triglycerides are the main constituents of body fat in humans and other animals, as well as vegetable fat. They are also present in the blood to enable the bidirectional transference of adipose fat and blood glucose from the liver, and are a major component of human skin oils (Wikipedia). De novo biosynthesis of triglycerides is also known as the phosphatidic acid pathway, and it is mainly associated with the liver and adipose tissue. All membrane-localized enzymes are coloured dark green in the image. First, dihydroxyacetone phosphate (or glycerone phosphate) from glycolysis is used by the cytosolic enzyme glycerol-3-phosphate dehydrogenase [NAD(+)] to synthesize sn-glycerol 3-phosphate. Second, the mitochondrial outer membrane enzyme glycerol-3-phosphate acyltransferase esterifies an acyl-group to the sn-1 position of sn-glycerol 3-phosphate to form 1-acyl-sn-glycerol 3-phosphate (lysophosphatidic acid or LPA). The next three steps are localized to the endoplasmic reticulum membrane. The enzyme 1-acyl-sn-glycerol-3-phosphate acyltransferase converts LPA into phosphatidic acid (1,2-diacyl-sn-glycerol 3-phosphate) by esterifying an acyl-group to the sn-2 position of the glycerol backbone. Next, magnesium-dependent phosphatidate phosphatase catalyzes the conversion of phosphatidic acid into diacylglycerol. Last, the enzyme diacylglycerol O-acyltransferase synthesizes triacylglycerol from diacylglycerol and a fatty acyl-CoA.

Reactions
1. NADH + Dihydroxyacetone phosphate + Hydrogen Ion => NAD + Glycerol 3-phosphate; catalysed by Glycerol-3-phosphate dehydrogenase [NAD(+)], cytoplasmic (GPD1)
2. Docosanoyl-CoA + Glycerol 3-phosphate => Coenzyme A + LPA(22:0/0:0); catalysed by Dihydroxyacetone phosphate acyltransferase (GNPAT)
3. Transport: LPA(22:0/0:0) [Mitochondrial Outer Membrane] => LPA(22:0/0:0) [Endoplasmic Reticulum Membrane]
4. Pentadecanoyl-CoA + LPA(22:0/0:0) => Coenzyme A + PA(22:0/15:0); catalysed by 1-acyl-sn-glycerol-3-phosphate acyltransferase alpha (AGPAT1)
5. Water + PA(22:0/15:0) => DG(22:0/15:0/0:0) + Phosphate; catalysed by Lipin 1 (LPIN1)
6. DG(22:0/15:0/0:0) + Isotetradecanoyl-CoA => Coenzyme A + TG(22:0/15:0/i-14:0); catalysed by Diacylglycerol O-acyltransferase 1 (DGAT1)

Linked pathways
Glycolysis via Dihydroxyacetone phosphate

Proteins
Glycerol-3-phosphate dehydrogenase [NAD(+)], cytoplasmic (GPD1, Q5EA88); Dihydroxyacetone phosphate acyltransferase (GNPAT, A4IF87); Lipin 1 (LPIN1, E1BPE8); Diacylglycerol O-acyltransferase 1 (DGAT1, Q8MK44); 1-acyl-sn-glycerol-3-phosphate acyltransferase alpha (AGPAT1, Q95JH2)

Metabolites
Coenzyme A; DG(22:0/15:0/0:0); Dihydroxyacetone phosphate; Docosanoyl-CoA; Glycerol 3-phosphate; Hydrogen Ion; Isotetradecanoyl-CoA; LPA(22:0/0:0); NAD; NADH; PA(22:0/15:0); Pentadecanoyl-CoA; Phosphate; TG(22:0/15:0/i-14:0); Water

References
PMID 8944226